Valine, leucine, and isoleucine metabolism in Blautia torques ERR2230104
Subsystem of AGORA2 Blautia torques ERR2230104, a genome-scale metabolic model of Blautia torques ERR2230104, version 2.01. It holds 19 reactions and 11 genes.

1. (R)-2,3-Dihydroxy-3-methylpentanoate:NADP+ oxidoreductase, EC 1.1.1.86
   (R)-2,3-Dihydroxy-3-methylpentanoate + NADP+ <=> (R)-3-Hydroxy-3-methyl-2-oxopentanoate + H+ + NADPH  (cytosol)
   Genes: ERR2230104.contigs.RAST.CDS.1948

2. (S)-2-Aceto-2-hydroxybutanoate isomerase, EC 1.1.1.86, 5.4.99.3
   (S)-2-Aceto-2-hydroxybutanoate <=> (R)-3-Hydroxy-3-methyl-2-oxopentanoate  (cytosol)
   Genes: ERR2230104.contigs.RAST.CDS.1948

3. dihydroxy-acid dehydratase (2,3-dihydroxy-3-methylbutanoate), EC 4.2.1.9
   (R)-2,3-Dihydroxy-3-methylbutanoate => 3-methyl-2-oxobutanoate + H2O  (cytosol)
   Genes: ERR2230104.contigs.RAST.CDS.818

4. 3-methyl-2-oxobutanoate synthase, EC 2.3.3.13, 4.1.3.12
   3-Carboxy-3-hydroxy-4-methylpentanoate + CoA + H+ <=> 3-methyl-2-oxobutanoate + Acetyl-CoA + H2O  (cytosol)
   Genes: ERR2230104.contigs.RAST.CDS.457

5. Valine Transaminase, EC 2.6.1.42, 2.6.1.6
   2-Oxoglutarate + L-valine <=> 3-methyl-2-oxobutanoate + L-glutamate  (cytosol)
   Genes: ERR2230104.contigs.RAST.CDS.732

6. Isoleucine Transaminase, EC 2.6.1.42
   2-Oxoglutarate + L-isoleucine <=> 3-methyl-2-oxopentanoate + L-glutamate  (cytosol)
   Genes: ERR2230104.contigs.RAST.CDS.732

7. 2-oxoisovalerate dehydrogenase (acylating; 3-methyl-2-oxopentanoate), EC 1.2.1.25
   3-methyl-2-oxopentanoate + CoA + NAD+ => 2-methylbutanoyl-CoA(4-) + CO2 + NADH  (cytosol)

8. Leucine Transaminase, EC 2.6.1.42, 2.6.1.6, 2.6.1.67
   2-Oxoglutarate + L-leucine <=> 4-methyl-2-oxopentanoate + L-glutamate  (cytosol)
   Genes: ERR2230104.contigs.RAST.CDS.732

9. 2-oxoisovalerate dehydrogenase (acylating; 4-methyl-2-oxopentaoate), EC 1.2.1.25
   4-methyl-2-oxopentanoate + CoA + NAD+ <=> CO2 + Isovaleryl-CoA + NADH  (cytosol)

10. Dihydroxy-acid dehydratase (2,3-dihydroxy-3-methylpentanoate), EC 4.2.1.9
   (R)-2,3-Dihydroxy-3-methylpentanoate => 3-methyl-2-oxopentanoate + H2O  (cytosol)
   Genes: ERR2230104.contigs.RAST.CDS.818

11. 3-isopropylmalate dehydrogenase (EC 1.1.1.85)
   3-Carboxy-2-hydroxy-4-methylpentanoate + NAD+ <=> 3-Carboxy-4-methyl-2-oxopentanoate + H+ + NADH  (cytosol)
   Genes: ERR2230104.contigs.RAST.CDS.817

12. 3-isopropylmalate dehydratase, EC 4.2.1.33
   3-Carboxy-2-hydroxy-4-methylpentanoate <=> 2-Isopropylmaleate + H2O  (cytosol)
   Genes: ERR2230104.contigs.RAST.CDS.1057 or ERR2230104.contigs.RAST.CDS.1056 or (ERR2230104.contigs.RAST.CDS.1056 and ERR2230104.contigs.RAST.CDS.1057)

13. 2-isopropylmalate hydratase, EC 4.2.1.33
   2-Isopropylmaleate + H2O <=> 3-Carboxy-3-hydroxy-4-methylpentanoate  (cytosol)
   Genes: ERR2230104.contigs.RAST.CDS.1057 or ERR2230104.contigs.RAST.CDS.1056 or (ERR2230104.contigs.RAST.CDS.1057 and ERR2230104.contigs.RAST.CDS.1056)

14. ketol-acid reductoisomerase (2,3-dihydroxy-3-methylbutanoate), EC 1.1.1.86
   (R)-2,3-Dihydroxy-3-methylbutanoate + NADP+ <=> (S)-2-Acetolactate + H+ + NADPH  (cytosol)
   Genes: ERR2230104.contigs.RAST.CDS.1948

15. 2-Acetolactate pyruvate-lyase (carboxylating), EC 2.2.1.6
   (S)-2-Acetolactate + Thiamine diphosphate <=> Hydroxy ethyl Thiamin diphosphate + Pyruvate  (cytosol)
   Genes: (ERR2230104.contigs.RAST.CDS.819 or ERR2230104.contigs.RAST.CDS.682) and (ERR2230104.contigs.RAST.CDS.683 or ERR2230104.contigs.RAST.CDS.1947)

16. (S)-2-Aceto-2-hydroxybutanoate pyruvate-lyase (carboxylating), EC 2.2.1.6
   2-Oxobutanoate + Hydroxy ethyl Thiamin diphosphate <=> (S)-2-Aceto-2-hydroxybutanoate + Thiamine diphosphate  (cytosol)
   Genes: (ERR2230104.contigs.RAST.CDS.683 or ERR2230104.contigs.RAST.CDS.1947) and (ERR2230104.contigs.RAST.CDS.682 or ERR2230104.contigs.RAST.CDS.819)

17. pyruvatethiamin diphosphate acetaldehydetransferase, EC 2.2.1.6
   H+ + Pyruvate + Thiamine diphosphate => CO2 + Hydroxy ethyl Thiamin diphosphate  (cytosol)
   Genes: (ERR2230104.contigs.RAST.CDS.682 or ERR2230104.contigs.RAST.CDS.819) and (ERR2230104.contigs.RAST.CDS.1947 or ERR2230104.contigs.RAST.CDS.683)

18. (S)-2-Acetolactate isomerase, EC 5.4.99.3, 1.1.1.86
   (S)-2-Acetolactate <=> 2-Oxo-3-hydroxyisovalerate  (cytosol)
   Genes: ERR2230104.contigs.RAST.CDS.1948

19. ketol-acid reductoisomerase (2,3-dihydroxy-3-methylbutanoate), EC 1.1.1.86
   (R)-2,3-Dihydroxy-3-methylbutanoate + NADP+ <=> 2-Oxo-3-hydroxyisovalerate + H+ + NADPH  (cytosol)
   Genes: ERR2230104.contigs.RAST.CDS.1948